TparvaMuguga (maureencarey/paradigm): Glutamate metabolism
Organism: an organism or community that the file does not name
3 reactions and 4 genes.
The model file names no subsystems; reactions are grouped by the subsystem or pathway that their identifiers have in BiGG, VMH, KEGG or MetaCyc, so a group may be only a fragment of its pathway.

reaction | equation | compartment | EC | gene rule | PMID
UDP N acetylglucosamine diphosphorylase | N-Acetyl-D-glucosamine 1-phosphate + H+ + UTP => Diphosphate + UDP-N-acetyl-D-galactosamine | cytosol | 2.7.7.23 | TP01_0489-t26_1-p1 | -
Glutamyl-tRNA(Gln) amidotransferase | ATP + L-Glutamine + L-Glutamyl-tRNA(Gln) + H2O => ADP + L-Glutaminyl-tRNA(Gln) + L-Glutamate + H+ + Phosphate | cytosol | 6.3.5.7 | (TP01_0031-t26_1-p1 and TP04_0894-t26_1-p1) or TP04_0894-t26_1-p1 | -
Glutamate dehydrogenase  NAD | L-Glutamate + H2O + Nicotinamide adenine dinucleotide => 2-Oxoglutarate + H+ + Nicotinamide adenine dinucleotide - reduced + Ammonium | cytosol | 1.4.1.4, 1.4.1.3, 1.4.1.2 | TP04_0883-t26_1-p1 | -